AGORA2 Staphylococcus aureus M0844: genome-scale metabolic model of Staphylococcus aureus M0844 (version 2.01)
AGORA2 reconstructs the metabolism of human-associated microbes: drafts from KBase/ModelSEED refined with the DEMETER pipeline (Heinken et al. 2023, PMID 36658342).

The model has 1405 reactions, 1169 metabolites and 825 genes. Metabolites by compartment: cytosol 1003, extracellular space 166.

Subsystems (reactions, genes):
- Transport, extracellular: 190, 146
- Exchange/demand reaction: 183, 112
- Glycerophospholipid metabolism: 160, 22
- Fatty acid synthesis: 124, 12
- Cell wall biosynthesis: 74, 32
- Nucleotide interconversion: 67, 30
- Valine, leucine, and isoleucine metabolism: 33, 26
- Glycolysis/gluconeogenesis: 33, 33
- Ubiquinone and other terpenoid-quinone biosynthesis: 24, 12
- Arginine and proline metabolism: 24, 25
- Folate metabolism: 24, 18
- Pyrimidine synthesis: 23, 14
- Pyruvate metabolism: 22, 26
- Glycine, serine, alanine, and threonine metabolism: 22, 23
- Citric acid cycle: 21, 21
- Pentose phosphate pathway: 20, 19
- Methionine and cysteine metabolism: 19, 20
- Peptide metabolism: 18, 3
- Histidine metabolism: 17, 16
- Vitamin B2 metabolism: 14, 13
- Aminosugar metabolism: 13, 16
- Reactions with no subsystem: 13, 19
- Thiamine metabolism: 12, 9
- Vitamin B12 metabolism: 11, 3
- CoA synthesis: 11, 10
- Purine synthesis: 11, 12
- Phenylalanine metabolism: 11, 11
- Purine catabolism: 10, 9
- Heme synthesis: 10, 10
- Pyrimidine catabolism: 10, 4
- NAD metabolism: 10, 8
- Galactose metabolism: 9, 6
- Tryptophan metabolism: 9, 14
- Fatty acid oxidation: 9, 8
- Lysine metabolism: 8, 8
- Alanine and aspartate metabolism: 8, 8
- Terpenoid backbone biosynthesis: 8, 5
- Drug metabolism: 7, 5
- Glutamate metabolism: 7, 8
- Glyoxylate and dicarboxylate metabolism: 7, 9
- Glutathione metabolism: 6, 4
- Urea cycle: 6, 7
- Cholesterol metabolism: 6, 5
- Fructose and mannose metabolism: 6, 6
- Propanoate metabolism: 5, 8
- Butanoate metabolism: 5, 5
- Squalene and cholesterol synthesis: 5, 5
- Starch and sucrose metabolism: 5, 3
- Unassigned: 5, 4
- Beta-alanine metabolism: 4, 3
- Nucleotide salvage pathway: 4, 4
- Biotin metabolism: 4, 5
- Pentose and glucuronate interconversions: 3, 3
- Naphthalene degradation: 3, 1
- Inositol phosphate metabolism: 3, 1
- Tyrosine metabolism: 3, 4
- ROS detoxification: 3, 8
- Polycyclic aromatic hydrocarbon degradation: 2, 1
- Vitamin B6 metabolism: 2, 3
- Aminobenzoate degradation: 2, 2
- Methane metabolism: 2, 2
- Oxidative phosphorylation: 2, 5
- tRNA Charging: 2, 2
- Nitrogen metabolism: 2, 1
- Sulfur metabolism: 2, 4
- Benzoate degradation: 1, 1
- Tetrahydrobiopterin metabolism: 1, 1
- Miscellaneous: 1, 0
- Selenoamino acid metabolism: 1, 1
- Biosynthesis of siderophore group nonribosomal peptides: 1, 1
- Lipoate metabolism: 1, 2
- Others: 1, 1